A KEGG organism pathway
Organism: Kribbella qitaiheensis (Prokaryotes > Bacteria > Actinomycetota > Kribbella)
Genes are placed on KEGG's reference pathway by orthology. The organism may not use every step.

Reaction sequence 1
(1) Acetyl-CoA + Oxaloacetate <=> Citrate. Citrate + CoA <=> Acetyl-CoA + H2O + Oxaloacetate (R00351, EC 2.3.3.1). Catalysed by citrate synthase: F1D05_07195, F1D05_07200, F1D05_14020, F1D05_15100.
(2) Citrate => Isocitrate. Citrate <=> cis-Aconitate + H2O (R01325, EC 4.2.1.3). Catalysed by aconitate hydratase A / 2-methylisocitrate dehydratase: acnA (F1D05_36780). Then: Isocitrate <=> cis-Aconitate + H2O (R01900, EC 4.2.1.3). Catalysed by aconitate hydratase A / 2-methylisocitrate dehydratase: acnA. Alternatively: Citrate <=> Isocitrate (R01324, EC 4.2.1.3). Catalysed by aconitate hydratase A / 2-methylisocitrate dehydratase: acnA.
(3) Isocitrate => 2-Oxoglutarate. Isocitrate + NADP+ <=> Oxalosuccinate + NADPH + H+ (R01899, EC 1.1.1.42). Catalysed by isocitrate dehydrogenase: F1D05_01550. Then: Oxalosuccinate <=> 2-Oxoglutarate + CO2 (R00268, EC 1.1.1.42). Catalysed by isocitrate dehydrogenase: F1D05_01550. Alternatively: Isocitrate + NADP+ <=> 2-Oxoglutarate + CO2 + NADPH + H+ (R00267, EC 1.1.1.42). Catalysed by isocitrate dehydrogenase: F1D05_01550.
(4) 2-Oxoglutarate + Enzyme N6-(lipoyl)lysine => [Dihydrolipoyllysine-residue succinyltransferase] S-succinyldihydrolipoyllysine. 2-Oxoglutarate + Thiamin diphosphate <=> 3-Carboxy-1-hydroxypropyl-ThPP + CO2 (R00621, EC 1.2.4.2). Catalysed by multifunctional 2-oxoglutarate metabolism enzyme: F1D05_08820. Then: 3-Carboxy-1-hydroxypropyl-ThPP + Enzyme N6-(lipoyl)lysine <=> [Dihydrolipoyllysine-residue succinyltransferase] S-succinyldihydrolipoyllysine + Thiamin diphosphate (R03316, EC 1.2.4.2). Catalysed by multifunctional 2-oxoglutarate metabolism enzyme: F1D05_08820. Alternatively: 2-Oxoglutarate + Enzyme N6-(lipoyl)lysine <=> [Dihydrolipoyllysine-residue succinyltransferase] S-succinyldihydrolipoyllysine + CO2 (R01700, EC 1.2.4.2). Catalysed by multifunctional 2-oxoglutarate metabolism enzyme: F1D05_08820.
(5) [Dihydrolipoyllysine-residue succinyltransferase] S-succinyldihydrolipoyllysine => Succinyl-CoA + Enzyme N6-(dihydrolipoyl)lysine. Succinyl-CoA + Enzyme N6-(dihydrolipoyl)lysine <=> CoA + [Dihydrolipoyllysine-residue succinyltransferase] S-succinyldihydrolipoyllysine (R02570, EC 2.3.1.61). Catalysed by multifunctional 2-oxoglutarate metabolism enzyme: F1D05_08820.
(6) Enzyme N6-(dihydrolipoyl)lysine => Enzyme N6-(lipoyl)lysine. Enzyme N6-(dihydrolipoyl)lysine + NAD+ <=> Enzyme N6-(lipoyl)lysine + NADH + H+ (R07618, EC 1.8.1.4). Catalysed by dihydrolipoyl dehydrogenase: lpdA (F1D05_04115).
- Alternative to steps 4-5: 2-Oxoglutarate <=> Succinyl-CoA. 2 Reduced ferredoxin + Succinyl-CoA + CO2 + 2 H+ <=> 2 Oxidized ferredoxin + 2-Oxoglutarate + CoA (R01197, EC 1.2.7.11, 1.2.7.3). Catalysed by 2-oxoglutarate/2-oxoacid ferredoxin oxidoreductase subunit alpha: F1D05_16000; 2-oxoglutarate/2-oxoacid ferredoxin oxidoreductase subunit beta: F1D05_16005.
(7) Succinyl-CoA <=> Succinate. ATP + Succinate + CoA <=> ADP + Orthophosphate + Succinyl-CoA (R00405, EC 6.2.1.5). Catalysed by succinyl-CoA synthetase alpha subunit: sucD (F1D05_26125); succinyl-CoA synthetase beta subunit: sucC (F1D05_26120).
(8) Succinate <=> Fumarate. Quinone + Succinate <=> Hydroquinone + Fumarate (R02164, EC 1.3.5.1). Catalysed by succinate dehydrogenase flavoprotein subunit: F1D05_11940, F1D05_26515; succinate dehydrogenase iron-sulfur subunit: F1D05_11945, F1D05_26510; succinate dehydrogenase cytochrome b subunit: sdhC (F1D05_26525); succinate dehydrogenase membrane anchor subunit: F1D05_26520.
(9) Fumarate <=> (S)-Malate. (S)-Malate <=> Fumarate + H2O (R01082, EC 4.2.1.2). Catalysed by fumarate hydratase, class I: F1D05_12195; fumarate hydratase, class II: F1D05_12205.
(10) (S)-Malate <=> Oxaloacetate. (S)-Malate + NAD+ <=> Oxaloacetate + NADH + H+ (R00342, EC 1.1.1.37). Catalysed by malate dehydrogenase: F1D05_26230.

Reaction sequence 2
(1) beta-D-Glucose 6-phosphate => D-Glucono-1,5-lactone 6-phosphate. beta-D-Glucose 6-phosphate + NADP+ <=> D-Glucono-1,5-lactone 6-phosphate + NADPH + H+ (R02736, EC 1.1.1.363, 1.1.1.49). Catalysed by glucose-6-phosphate 1-dehydrogenase: F1D05_03355. Alternatively: beta-D-Glucose 6-phosphate + NAD+ <=> D-Glucono-1,5-lactone 6-phosphate + NADH + H+ (R10907, EC 1.1.1.363). Catalysed by glucose-6-phosphate 1-dehydrogenase: F1D05_03355.
(2) D-Glucono-1,5-lactone 6-phosphate => 6-Phospho-D-gluconate. D-Glucono-1,5-lactone 6-phosphate + H2O <=> 6-Phospho-D-gluconate (R02035, EC 3.1.1.31). Catalysed by 6-phosphogluconolactonase: F1D05_15815, F1D05_32875.
(3) 6-Phospho-D-gluconate => D-Ribulose 5-phosphate. 6-Phospho-D-gluconate + NADP+ <=> D-Ribulose 5-phosphate + CO2 + NADPH + H+ (R01528, EC 1.1.1.44). Catalysed by 6-phosphogluconate dehydrogenase: gnd (F1D05_20615), gndA (F1D05_29150). Alternatively: 6-Phospho-D-gluconate + NAD+ <=> D-Ribulose 5-phosphate + CO2 + NADH + H+ (R10221, EC 1.1.1.343). Catalysed by 6-phosphogluconate dehydrogenase: gnd, gndA.

Reaction sequence 3
(1) 3-Phospho-D-glycerate => 3-Phosphonooxypyruvate. 3-Phospho-D-glycerate + NAD+ <=> 3-Phosphonooxypyruvate + NADH + H+ (R01513, EC 1.1.1.95). Catalysed by D-3-phosphoglycerate dehydrogenase / 2-oxoglutarate reductase: F1D05_17940.
(2) 3-Phosphonooxypyruvate => O-Phospho-L-serine. O-Phospho-L-serine + 2-Oxoglutarate <=> 3-Phosphonooxypyruvate + L-Glutamate (R04173, EC 2.6.1.52). Catalysed by phosphoserine aminotransferase: F1D05_14045.
(3) O-Phospho-L-serine => L-Serine. O-Phospho-L-serine + H2O <=> L-Serine + Orthophosphate (R00582, EC 3.1.3.3). Catalysed by phosphoserine phosphatase: serB (F1D05_37130).

Reaction sequence 4
(1) Acetyl-CoA <=> Acetyl phosphate. Acetyl-CoA + Orthophosphate <=> CoA + Acetyl phosphate (R00230, EC 2.3.1.8). Catalysed by phosphate acetyltransferase: F1D05_02520.
(2) Acetyl phosphate <=> Acetate. ATP + Acetate <=> ADP + Acetyl phosphate (R00315, EC 2.7.2.1). Catalysed by acetate kinase: F1D05_02525.

Reaction sequence 5 (genes listed for only part of it)
(1) Acetyl-CoA <=> Pyruvate. 2 Reduced ferredoxin + Acetyl-CoA + CO2 + 2 H+ <=> 2 Oxidized ferredoxin + Pyruvate + CoA (R01196, EC 1.2.7.11). Catalysed by 2-oxoglutarate/2-oxoacid ferredoxin oxidoreductase subunit alpha: F1D05_16000; 2-oxoglutarate/2-oxoacid ferredoxin oxidoreductase subunit beta: F1D05_16005.
(2) Pyruvate => Phosphoenolpyruvate. ATP + Pyruvate + H2O <=> AMP + Phosphoenolpyruvate + Orthophosphate (R00199, EC 2.7.9.2). Catalysed by pyruvate, water dikinase: F1D05_20300. Alternatively: ATP + Pyruvate + Orthophosphate <=> AMP + Phosphoenolpyruvate + Diphosphate (R00206, EC 2.7.9.1). Catalysed by pyruvate, orthophosphate dikinase: F1D05_32400.
(3) Phosphoenolpyruvate => Oxaloacetate. Orthophosphate + Oxaloacetate <=> H2O + Phosphoenolpyruvate + CO2 (R00345, EC 4.1.1.31). Catalysed by phosphoenolpyruvate carboxylase: F1D05_27130.
(4) Oxaloacetate <=> (S)-Malate. Reaction R00342 (F1D05_26230), as in step 10 of reaction sequence 1.
(5) (S)-Malate <=> Fumarate. Reaction R01082 (F1D05_12195, F1D05_12205), as in step 9 of reaction sequence 1.
(6) Fumarate <=> Succinate. Reaction R02164 (F1D05_11940, F1D05_26515, F1D05_11945, F1D05_26510, sdhC, F1D05_26520), as in step 8 of reaction sequence 1.
(7) Succinate <=> Succinyl-CoA. Reaction R00405 (sucD, sucC), as in step 7 of reaction sequence 1.
(8) Succinyl-CoA <=> 2-Oxoglutarate. Reaction R01197 (F1D05_16000, F1D05_16005), as in the alternative to steps 4-5 of reaction sequence 1.
(9) 2-Oxoglutarate <=> Isocitrate. Reaction R00267 (F1D05_01550), as in step 3 of reaction sequence 1.
(10) Isocitrate => cis-Aconitate. Reaction R01900 (acnA), as in step 2 of reaction sequence 1.
(11) cis-Aconitate => Citrate. Reaction R01325 (acnA), as in step 2 of reaction sequence 1.
(12) Citrate => (3S)-Citryl-CoA. Reaction R01322. No gene is listed for this step.
(13) (3S)-Citryl-CoA => Oxaloacetate + Acetyl-CoA. Reaction R00354. No gene is listed for this step.

Reaction sequence 6 (genes listed for only part of it)
(1) beta-D-Glucose 6-phosphate => D-Glucono-1,5-lactone 6-phosphate. Reaction R02736 (F1D05_03355), as in step 1 of reaction sequence 2. Alternatively: Reaction R10907 (F1D05_03355), as in step 1 of reaction sequence 2.
(2) D-Glucono-1,5-lactone 6-phosphate => 6-Phospho-D-gluconate. Reaction R02035 (F1D05_15815, F1D05_32875), as in step 2 of reaction sequence 2.
(3) 6-Phospho-D-gluconate => D-Ribulose 5-phosphate. Reaction R01528 (gnd, gndA), as in step 3 of reaction sequence 2. Alternatively: Reaction R10221 (gnd, gndA), as in step 3 of reaction sequence 2.
(4) D-Ribulose 5-phosphate <=> D-Xylulose 5-phosphate (R01529, EC 5.1.3.1). Catalysed by ribulose-phosphate 3-epimerase: rpe (F1D05_08570).
(5) From the product of step 3: D-Ribulose 5-phosphate <=> D-Ribose 5-phosphate. D-Ribose 5-phosphate <=> D-Ribulose 5-phosphate (R01056, EC 5.3.1.6). Catalysed by ribose 5-phosphate isomerase B: F1D05_31180.
(6) D-Ribose 5-phosphate + D-Xylulose 5-phosphate <=> Sedoheptulose 7-phosphate + D-Glyceraldehyde 3-phosphate. Reaction R01641. No gene is listed for this step.
(7) Sedoheptulose 7-phosphate + D-Glyceraldehyde 3-phosphate <=> D-Erythrose 4-phosphate + D-Fructose 6-phosphate. Reaction R08575. No gene is listed for this step.
(8) D-Erythrose 4-phosphate + D-Xylulose 5-phosphate <=> D-Fructose 6-phosphate + D-Glyceraldehyde 3-phosphate. Reaction R01067. No gene is listed for this step.
(9) D-Fructose 6-phosphate <=> alpha-D-Glucose 6-phosphate. alpha-D-Glucose 6-phosphate <=> D-Fructose 6-phosphate (R13199, EC 5.3.1.9). Catalysed by glucose-6-phosphate isomerase: F1D05_03360.
(10) alpha-D-Glucose 6-phosphate <=> beta-D-Glucose 6-phosphate (R02739, EC 5.3.1.9). Catalysed by glucose-6-phosphate isomerase: F1D05_03360.

Reaction sequence 7 (genes listed for only part of it)
(1) alpha-D-Glucose => alpha-D-Glucose 6-phosphate. ATP + alpha-D-Glucose <=> ADP + alpha-D-Glucose 6-phosphate (R01786, EC 2.7.1.2). Catalysed by glucokinase: F1D05_13965, F1D05_30420, F1D05_34570.
(2) alpha-D-Glucose 6-phosphate <=> D-Fructose 6-phosphate. Reaction R13199 (F1D05_03360), as in step 9 of reaction sequence 6.
(3) D-Fructose 6-phosphate => D-Fructose 1,6-bisphosphate. Reaction R00756 or R05805. No gene is listed for this step.
(4) D-Fructose 1,6-bisphosphate <=> Glycerone phosphate + D-Glyceraldehyde 3-phosphate (R01068, EC 4.1.2.13). Catalysed by fructose-bisphosphate aldolase, class II: F1D05_13950, fbaA (F1D05_18410).
(5) Glycerone phosphate <=> D-Glyceraldehyde 3-phosphate. D-Glyceraldehyde 3-phosphate <=> Glycerone phosphate (R01015, EC 5.3.1.1). Catalysed by triosephosphate isomerase (TIM): F1D05_03320.
(6) D-Glyceraldehyde 3-phosphate <=> 3-Phospho-D-glyceroyl phosphate. D-Glyceraldehyde 3-phosphate + Orthophosphate + NAD+ <=> 3-Phospho-D-glyceroyl phosphate + NADH + H+ (R01061, EC 1.2.1.12). Catalysed by glyceraldehyde 3-phosphate dehydrogenase (phosphorylating): gap (F1D05_02405), gap (F1D05_03310).
(7) 3-Phospho-D-glyceroyl phosphate <=> 3-Phospho-D-glycerate. Reaction R01512. No gene is listed for this step.
(8) 3-Phospho-D-glycerate <=> 2-Phospho-D-glycerate. 2-Phospho-D-glycerate <=> 3-Phospho-D-glycerate (R01518, EC 5.4.2.11). Catalysed by 2,3-bisphosphoglycerate-dependent phosphoglycerate mutase: F1D05_25120; 2,3-bisphosphoglycerate-dependent phosphoglycerate mutase: F1D05_17765.
(9) 2-Phospho-D-glycerate <=> Phosphoenolpyruvate. 2-Phospho-D-glycerate <=> Phosphoenolpyruvate + H2O (R00658, EC 4.2.1.11). Catalysed by enolase 1/2/3: F1D05_12720.
(10) Phosphoenolpyruvate => Pyruvate. ATP + Pyruvate <=> ADP + Phosphoenolpyruvate (R00200, EC 2.7.1.40). Catalysed by pyruvate kinase: pyk (F1D05_35835).

Reaction sequence 8
(1) Propanoyl-CoA => (S)-Methylmalonyl-CoA. ATP + Propanoyl-CoA + HCO3- <=> ADP + Orthophosphate + (S)-Methylmalonyl-CoA (R01859, EC 6.4.1.3). Catalysed by acetyl-CoA/propionyl-CoA/long-chain acyl-CoA carboxylase, biotin carboxylase, biotin carboxyl carrier protein: F1D05_26925; acetyl-CoA/propionyl-CoA carboxylase carboxyl transferase subunit: F1D05_32935; propionyl-CoA/long-chain acyl-CoA carboxylase carboxyl transferase subunit: F1D05_27115.
(2) (S)-Methylmalonyl-CoA => (R)-Methylmalonyl-CoA. (R)-Methylmalonyl-CoA <=> (S)-Methylmalonyl-CoA (R02765, EC 5.1.99.1). Catalysed by methylmalonyl-CoA/ethylmalonyl-CoA epimerase: mce (F1D05_07265).
(3) (R)-Methylmalonyl-CoA <=> Succinyl-CoA (R00833, EC 5.4.99.2). Catalysed by methylmalonyl-CoA mutase, N-terminal domain: F1D05_26570.

Reaction sequence 9 (genes listed for only part of it)
(1) Glycine + Lipoylprotein => [Protein]-S8-aminomethyldihydrolipoyllysine + CO2. Reaction R03425. No gene is listed for this step.
(2) [Protein]-S8-aminomethyldihydrolipoyllysine + Tetrahydrofolate <=> Dihydrolipoylprotein + 5,10-Methylenetetrahydrofolate + Ammonia (R04125, EC 2.1.2.10). Catalysed by glycine cleavage system T protein (aminomethyltransferase): gcvT (F1D05_33875).
(3) Dihydrolipoylprotein => Lipoylprotein. Dihydrolipoylprotein + NAD+ <=> Lipoylprotein + NADH + H+ (R03815, EC 1.8.1.4). Catalysed by dihydrolipoyl dehydrogenase: lpdA.
(4) From the substrate of step 2: Glycine + Tetrahydrofolate => Ammonia + 5,10-Methylenetetrahydrofolate. Glycine + Tetrahydrofolate + NAD+ <=> 5,10-Methylenetetrahydrofolate + Ammonia + CO2 + NADH + H+ (R01221, EC 1.4.1.27). Catalysed by dihydrolipoyl dehydrogenase: lpdA; glycine cleavage system T protein (aminomethyltransferase): gcvT; glycine cleavage system H protein: gcvH (F1D05_36455).

Reaction sequence 10 (genes listed for only part of it)
(1) D-Gluconic acid => 2-Dehydro-3-deoxy-D-gluconate. Reaction R01538. No gene is listed for this step.
(2) 2-Dehydro-3-deoxy-D-gluconate => 2-Dehydro-3-deoxy-6-phospho-D-gluconate. ATP + 2-Dehydro-3-deoxy-D-gluconate <=> ADP + 2-Dehydro-3-deoxy-6-phospho-D-gluconate (R01541, EC 2.7.1.45). Catalysed by 2-dehydro-3-deoxygluconokinase: F1D05_09345, F1D05_15460, F1D05_34165.
(3) 2-Dehydro-3-deoxy-6-phospho-D-gluconate <=> D-Glyceraldehyde 3-phosphate + Pyruvate (R05605, EC 4.1.2.14). Catalysed by 2-dehydro-3-deoxyphosphogluconate aldolase / (4S)-4-hydroxy-2-oxoglutarate aldolase: F1D05_09340, F1D05_15475.
(4) D-Glyceraldehyde 3-phosphate <=> 3-Phospho-D-glyceroyl phosphate. Reaction R01061 (gap), as in step 6 of reaction sequence 7.
(5) 3-Phospho-D-glyceroyl phosphate <=> 3-Phospho-D-glycerate. Reaction R01512. No gene is listed for this step.

Further reactions
- Acetyl-CoA => Malonyl-CoA. ATP + Acetyl-CoA + HCO3- <=> ADP + Orthophosphate + Malonyl-CoA (R00742, EC 6.4.1.2). Catalysed by acetyl-CoA carboxylase biotin carboxyl carrier protein: F1D05_11610; acetyl-CoA/propionyl-CoA/long-chain acyl-CoA carboxylase, biotin carboxylase, biotin carboxyl carrier protein: F1D05_26925; acetyl-CoA/propionyl-CoA carboxylase carboxyl transferase subunit: F1D05_32935.
- 3-Hydroxypropionyl-CoA => Propenoyl-CoA. 3-Hydroxypropionyl-CoA <=> Propenoyl-CoA + H2O (R03045, EC 4.2.1.17). Catalysed by 3-hydroxyacyl-CoA dehydrogenase / enoyl-CoA hydratase / 3-hydroxybutyryl-CoA epimerase: F1D05_03505.
- Crotonoyl-CoA <=> (S)-3-Hydroxybutanoyl-CoA. (S)-3-Hydroxybutanoyl-CoA <=> Crotonoyl-CoA + H2O (R03026, EC 4.2.1.17). Catalysed by 3-hydroxyacyl-CoA dehydrogenase / enoyl-CoA hydratase / 3-hydroxybutyryl-CoA epimerase: F1D05_03505.
- (S)-3-Hydroxybutanoyl-CoA <=> Acetoacetyl-CoA. (S)-3-Hydroxybutanoyl-CoA + NAD+ <=> Acetoacetyl-CoA + NADH + H+ (R01975, EC 1.1.1.35). Catalysed by 3-hydroxyacyl-CoA dehydrogenase / enoyl-CoA hydratase / 3-hydroxybutyryl-CoA epimerase: F1D05_03505.
- Acetoacetyl-CoA <=> Acetyl-CoA. 2 Acetyl-CoA <=> CoA + Acetoacetyl-CoA (R00238, EC 2.3.1.9). Catalysed by acetyl-CoA C-acetyltransferase: F1D05_03500, F1D05_05125, F1D05_07260, F1D05_30725.
- (2S)-Ethylmalonyl-CoA <=> (2R)-Ethylmalonyl-CoA (R09979, EC 5.1.99.1). Catalysed by methylmalonyl-CoA/ethylmalonyl-CoA epimerase: mce.
- (2R)-Ethylmalonyl-CoA <=> (2S)-Methylsuccinyl-CoA (R09292, EC 5.4.99.63). Catalysed by ethylmalonyl-CoA mutase: F1D05_07480.
- D-Erythrose 4-phosphate + Glycerone phosphate => Sedoheptulose 1,7-bisphosphate. Sedoheptulose 1,7-bisphosphate <=> Glycerone phosphate + D-Erythrose 4-phosphate (R01829, EC 4.1.2.13). Catalysed by fructose-bisphosphate aldolase, class II: F1D05_13950, fbaA.
- Hydrogen peroxide => Oxygen. 2 Hydrogen peroxide <=> Oxygen + 2 H2O (R00009, EC 1.11.1.6). Catalysed by catalase: F1D05_30175.
- Glycine => L-Serine. 5,10-Methylenetetrahydrofolate + Glycine + H2O <=> Tetrahydrofolate + L-Serine (R00945, EC 2.1.2.1). Catalysed by glycine hydroxymethyltransferase: F1D05_05490.
- (S)-Malate <=> Pyruvate. (S)-Malate + NAD+ <=> Pyruvate + CO2 + NADH + H+ (R00214, EC 1.1.1.38). Catalysed by malate dehydrogenase (oxaloacetate-decarboxylating): F1D05_28645.
- 5,10-Methylenetetrahydromethanopterin => 5-Methyl-5,6,7,8-tetrahydromethanopterin. 5,10-Methylenetetrahydromethanopterin + Reduced coenzyme F420 <=> 5-Methyl-5,6,7,8-tetrahydromethanopterin + Coenzyme F420 (R04464, EC 1.5.98.2). Catalysed by 5,10-methylenetetrahydromethanopterin reductase: F1D05_08235.
- Acetate => Acetyl-CoA. ATP + Acetate + CoA <=> AMP + Diphosphate + Acetyl-CoA (R00235, EC 6.2.1.1). Catalysed by acetyl-CoA synthetase: F1D05_04620, acs (F1D05_23060).
- 10-Formyltetrahydrofolate => 5,10-Methenyltetrahydrofolate. 5,10-Methenyltetrahydrofolate + H2O <=> 10-Formyltetrahydrofolate + H+ (R01655, EC 3.5.4.9). Catalysed by methylenetetrahydrofolate dehydrogenase (NADP+) / methenyltetrahydrofolate cyclohydrolase: F1D05_03135.
- 5,10-Methenyltetrahydrofolate => 5,10-Methylenetetrahydrofolate. 5,10-Methylenetetrahydrofolate + NADP+ <=> 5,10-Methenyltetrahydrofolate + NADPH (R01220, EC 1.5.1.5). Catalysed by methylenetetrahydrofolate dehydrogenase (NADP+) / methenyltetrahydrofolate cyclohydrolase: F1D05_03135.
- 5,10-Methylenetetrahydrofolate => 5-Methyltetrahydrofolate. 5-Methyltetrahydrofolate + NAD+ <=> 5,10-Methylenetetrahydrofolate + NADH + H+ (R07168, EC 1.5.1.54). Catalysed by methylenetetrahydrofolate reductase (NADH): metF (F1D05_34785).
- Propanoyl-CoA => Propenoyl-CoA. Propanoyl-CoA + Oxygen <=> Propenoyl-CoA + Hydrogen peroxide (R12356, EC 1.3.3.6). Catalysed by acyl-CoA oxidase: F1D05_17220.
- 3-Oxopropanoate => Acetyl-CoA. 3-Oxopropanoate + CoA + NAD+ <=> Acetyl-CoA + CO2 + NADH + H+ (R00705, EC 1.2.1.18, 1.2.1.27). Catalysed by malonate-semialdehyde dehydrogenase (acetylating) / methylmalonate-semialdehyde dehydrogenase: F1D05_28165.
- 3-Oxopropanoate => Acetyl-CoA. 3-Oxopropanoate + CoA + NADP+ <=> Acetyl-CoA + CO2 + NADPH + H+ (R00706, EC 1.2.1.18). Catalysed by malonate-semialdehyde dehydrogenase (acetylating) / methylmalonate-semialdehyde dehydrogenase: F1D05_28165.
- O-Acetyl-L-serine + Hydrogen sulfide => L-Cysteine. O-Acetyl-L-serine + Hydrogen sulfide <=> L-Cysteine + Acetate (R00897, EC 2.5.1.47). Catalysed by cysteine synthase: F1D05_13005, F1D05_16290.
- D-Ribose 5-phosphate <=> 5-Phospho-alpha-D-ribose 1-diphosphate. ATP + D-Ribose 5-phosphate <=> AMP + 5-Phospho-alpha-D-ribose 1-diphosphate (R01049, EC 2.7.6.1). Catalysed by ribose-phosphate pyrophosphokinase: F1D05_12790, F1D05_34630.
- (Z)-But-2-ene-1,2,3-tricarboxylate <=> (2S,3R)-3-Hydroxybutane-1,2,3-tricarboxylate. (2S,3R)-3-Hydroxybutane-1,2,3-tricarboxylate <=> (Z)-But-2-ene-1,2,3-tricarboxylate + H2O (R04425, EC 4.2.1.99). Catalysed by aconitate hydratase A / 2-methylisocitrate dehydratase: acnA.
- (S)-Malate <=> Acetyl-CoA + Glyoxylate. (S)-Malate + CoA <=> Acetyl-CoA + H2O + Glyoxylate (R00472, EC 2.3.3.9). Catalysed by malate synthase: aceB (F1D05_24115).
- Pyruvate => Acetyl-CoA. Pyruvate + CoA + NAD+ <=> Acetyl-CoA + CO2 + NADH + H+ (R00209, EC 1.2.1.104). Catalysed by dihydrolipoyl dehydrogenase: lpdA.
- Crotonoyl-CoA => Butanoyl-CoA. Butanoyl-CoA + NAD+ <=> Crotonoyl-CoA + NADH + H+ (R01171, EC 1.3.1.44). Catalysed by enoyl-[acyl-carrier protein] reductase / trans-2-enoyl-CoA reductase (NAD+): fabV (F1D05_07525).
- Butanoyl-CoA => Crotonoyl-CoA. Butanoyl-CoA + FAD <=> FADH2 + Crotonoyl-CoA (R01175, EC 1.3.3.6). Catalysed by acyl-CoA oxidase: F1D05_17220.
- Crotonoyl-CoA => Butanoyl-CoA. Butanoyl-CoA + NADP+ <=> Crotonoyl-CoA + NADPH + H+ (R09738, EC 1.3.1.86). Catalysed by crotonyl-CoA reductase: ccrA (F1D05_07275).
- (S)-3-Hydroxybutanoyl-CoA <=> Acetoacetyl-CoA. (S)-3-Hydroxybutanoyl-CoA + NADP+ <=> Acetoacetyl-CoA + NADPH + H+ (R01976, EC 1.1.1.157). Catalysed by 3-hydroxybutyryl-CoA dehydrogenase: F1D05_07375.
- 2-Oxoglutarate => Succinyl-CoA. 2-Oxoglutarate + CoA + NAD+ <=> Succinyl-CoA + CO2 + NADH + H+ (R08549, EC 1.2.1.105). Catalysed by dihydrolipoyl dehydrogenase: lpdA; multifunctional 2-oxoglutarate metabolism enzyme: F1D05_08820.
- alpha-D-Glucose 6-phosphate <=> beta-D-Fructose 6-phosphate (R02740, EC 5.3.1.9). Catalysed by glucose-6-phosphate isomerase: F1D05_03360.
- L-Serine => Ammonia + Pyruvate. L-Serine <=> Pyruvate + Ammonia (R00220, EC 4.3.1.17, 4.3.1.19). Catalysed by L-serine dehydratase: F1D05_17435; threonine dehydratase: F1D05_02025, F1D05_04390, F1D05_12355, ilvA (F1D05_21890).
- D-Gluconic acid => 6-Phospho-D-gluconate. ATP + D-Gluconic acid <=> ADP + 6-Phospho-D-gluconate (R01737, EC 2.7.1.12). Catalysed by gluconokinase: F1D05_25920.
- Formaldehyde => Formate. Formaldehyde + NAD+ + H2O <=> Formate + NADH + H+ (R00604, EC 1.2.1.46). Catalysed by glutathione-independent formaldehyde dehydrogenase: fdhA (F1D05_13115).
- D-Glucono-1,5-lactone => D-Gluconic acid. D-Glucono-1,5-lactone + H2O <=> D-Gluconic acid (R01519, EC 3.1.1.17). Catalysed by gluconolactonase: F1D05_26935, F1D05_26940.

Other genes on the map
- F1D05_29080: glucose 1-dehydrogenase [K22969; EC 1.1.1.47]

This pathway is Carbon metabolism - Kribbella qitaiheensis.
KEGG pathway kqi01200
Class: Pathway map

Carbon metabolism is the most basic aspect of life. This map presents an overall view of central carbon metabolism, where the number of carbons is shown for each compound denoted by a circle, excluding a cofactor (CoA, CoM, THF, or THMPT) that is replaced by an asterisk. The map contains carbon utilization pathways of glycolysis (map00010), pentose phosphate pathway (map00030), and citrate cycle (map00020), and six known carbon fixation pathways (map00710 and map00720) as well as some pathways of methane metabolism (map00680). The six carbon fixation pathways are: (1) reductive pentose phosphate cycle (Calvin cycle) in plants and cyanobacteria that perform oxygenic photosynthesis, (2) reductive citrate cycle in photosynthetic green sulfur bacteria and some chemolithoautotrophs, (3) 3-hydroxypropionate bi-cycle in photosynthetic green nonsulfur bacteria, two variants of 4-hydroxybutyrate pathways in Crenarchaeota called (4) hydroxypropionate-hydroxybutyrate cycle and (5) dicarboxylate-hydroxybutyrate cycle, and (6) reductive acetyl-CoA pathway in methanogenic bacteria.

Modules complete in this genome
- Serine biosynthesis, glycerate-3P => serine (M00020)
- Citrate cycle, first carbon oxidation, oxaloacetate => 2-oxoglutarate (M00010)
- Citrate cycle, second carbon oxidation, 2-oxoglutarate => oxaloacetate (M00011)
- PRPP biosynthesis, ribose-5P => PRPP (M00005)
- Pentose phosphate pathway, oxidative phase, glucose-6P => ribulose-5P (M00006)
- Citrate cycle (TCA cycle, Krebs cycle) (M00009)
- Phosphate acetyltransferase-acetate kinase pathway, acetyl-CoA => acetate (M00579)
- CAM (Crassulacean acid metabolism), dark (M00168)
